One subsystem of 1581050.0 (lanl/friendlyNets), a genome-scale metabolic model of Corynebacterium sp. HMSC04H06: 4 reactions and 3 genes.
The model file names no subsystems; reactions are grouped by the subsystem or pathway that their identifiers have in BiGG, VMH, KEGG or MetaCyc, so a group may be only a fragment of its pathway.

1. 1,4-dihydroxy-2-naphthoate octaprenyltransferase, EC 2.5.1.74
   1-4-Dihydroxy-2-naphthoate + Farnesylfarnesylgeraniol -> 2-Demethylmenaquinol 8 + CO2 + PPi  (cytosol)
   Genes: WP_070768145.1

2. S-adenosylmethione:2-demthylmenaquinole methyltransferase (menaquinone 8), EC 2.1.1.163
   S-Adenosyl-L-methionine + 2-Demethylmenaquinol 8 <-> S-Adenosyl-homocysteine + H+ + Menaquinol 8  (cytosol)
   Genes: WP_070768162.1

3. GTP 7,8-8,9-dihydrolase, EC 3.5.4.16
   H2O + GTP -> Formate + H+ + 7,8-Dihydroneopterin 3'-triphosphate  (cytosol)
   Genes: WP_070768672.1

4. 5-demethylubiquinone-8 methyltransferase, EC 2.1.1.64
   S-Adenosyl-L-methionine + 2-Octaprenyl-3-methyl-5-hydroxy-6-methoxy-1,4-benzoquinone -> S-Adenosyl-homocysteine + H+ + Ubiquinol-8  (cytosol)

Subsystem: superpathway of chorismate metabolism